Inorganic Ion Transport and Metabolism in Akkermansia muciniphila
Subsystem of Akkermansia muciniphila ATCC BAA 835 (maitevs/proyecto_redes), a genome-scale metabolic model of Akkermansia muciniphila. It holds 8 reactions.
The model file names no subsystems; reactions are grouped by the subsystem or pathway that their identifiers have in BiGG, VMH, KEGG or MetaCyc, so a group may be only a fragment of its pathway.

1. Iron (II) transport via ABC system, periplasmatic
   ATP-energy [cytosol] + Fe2+ [periplasm] + H2O [cytosol] => ADP [cytosol] + Fe2+ [cytosol] + H+ [cytosol] + phosphate [cytosol]

2. Iron (III) transport via ABC system, periplasmatic, EC 3.6.3.30
   ATP-energy [cytosol] + Fe3+ [periplasm] + H2O [cytosol] => ADP [cytosol] + Fe3+ [cytosol] + H+ [cytosol] + phosphate [cytosol]

3. Mercury (Hg+2) ABC transporter, periplasmatic
   ATP-energy [cytosol] + H2O [cytosol] + Hg2+ [cytosol] => ADP [cytosol] + H+ [cytosol] + Hg2+ [periplasm] + phosphate [cytosol]

4. Potassium proton antiporter irreversible, periplasmatic
   H+ [periplasm] + Potassium [cytosol] => H+ [cytosol] + Potassium [periplasm]

5. Sulfate transport in via proton symport, periplasmatic
   H+ [periplasm] + Sulfate [periplasm] <=> H+ [cytosol] + Sulfate [cytosol]

6. Zinc transport via ABC system, periplasmatic, EC 3.6.3.5
   ATP-energy [cytosol] + H2O [cytosol] + Zinc [periplasm] => ADP [cytosol] + H+ [cytosol] + phosphate [cytosol] + Zinc [cytosol]

7. Ferrichrome transport via ABC module, periplasmatic, EC 3.6.3.34
   ATP-energy [cytosol] + Ferrichrome [periplasm] + H2O [cytosol] => ADP [cytosol] + Ferrichrome [cytosol] + H+ [cytosol] + phosphate [cytosol]

8. O2 Transport (Diffusion), periplasmatic
   O2 [periplasm] <=> O2 [cytosol]